Biosynthesis of type II polyketide products in Kineococcus radiotolerans (strain ATCC BAA-149 / DSM 14245 / SRS30216)
Subsystem of Path2Models BMID000000140563, a genome-scale metabolic model of Kineococcus radiotolerans (strain ATCC BAA-149 / DSM 14245 / SRS30216). It holds 4 reactions and 4 genes.
The model assigns no subsystems; reactions are grouped by the KEGG pathway of their KEGG reaction, so a group may be only a fragment of its pathway. Arrows are two-way because the pipeline did not curate directions.

1. FMNH2:NAD+ oxidoreductase, EC 1.5.1.-, 1.5.1.29, 1.5.1.39, 1.5.1.41, 1.5.1.42
   2 H(+) + NADH(2-) + flavin mononucleotide <=> FMNH2 + NAD(+)  (intracellular)
   Genes: Krad_1937 or MetaCyc_GI4N_2095_MONOMER or MetaCyc_GI4N_3003_MONOMER or MetaCyc_GI4N_4372_MONOMER
   KEGG R05705

2. R06696
   H2O + Dihydrokalafungin <=> dioxygen + 5-Deoxodihydrokalafungin  (intracellular)
   KEGG R06696

3. R09308, EC 4.2.1.-
   H2O + (S)-DNPA <=> 2-((1R,3S),-1',9'-dihydroxy-1'-methyl-10'-oxo-3',4',5',10'-tetrahydro-1H-benzo[g]isochromen-3'-yl)acetate  (intracellular)
   KEGG R09308

4. R09307
   (S)-4-(3'-acetyl-5'-hydroxy-4'-oxo-1',4'-dihydronapthalen-2'-yl)-3-hydroxybutanoate <=> 2-((1R,3S),-1',9'-dihydroxy-1'-methyl-10'-oxo-3',4',5',10'-tetrahydro-1H-benzo[g]isochromen-3'-yl)acetate  (intracellular)
   KEGG R09307

Genes: Krad_1937, MetaCyc_GI4N_2095_MONOMER, MetaCyc_GI4N_3003_MONOMER, MetaCyc_GI4N_4372_MONOMER